Pyruvate metabolism in Faecalibacterium cf. prausnitzii KLE1255
Subsystem of AGORA 1.03 Faecalibacterium cf. prausnitzii KLE1255, a genome-scale metabolic model of Faecalibacterium cf. prausnitzii KLE1255. It holds 16 reactions and 18 genes.

1. alcohol dehydrogenase (glycerol), EC 1.1.1.21, 1.1.1.72
   D-Glyceraldehyde + proton + Nicotinamide adenine dinucleotide - reduced <=> Glycerol + Nicotinamide adenine dinucleotide  (cytosol)
   Genes: 748224.3.peg.1002 and 748224.3.peg.621

2. Hydroxyacylglutathione Hydrolase, EC 3.1.2.6
   Water + (R)-S-lactoylglutathionate(1-) => Reduced glutathione + proton + (R)-lactate  (cytosol)
   Genes: 748224.3.peg.771

3. D-Lactate dehydrogenase irreversible
   2 Ferricytochrome c + (R)-lactate => 2 Ferrocytochrome C + 2 proton + pyruvate  (cytosol)
   Genes: 748224.3.peg.2292

4. D-Lactate Dehydrogenase, EC 1.1.1.28
   (R)-lactate + Nicotinamide adenine dinucleotide <=> proton + Nicotinamide adenine dinucleotide - reduced + pyruvate  (cytosol)
   Genes: 748224.3.peg.2292

5. pyruvate formate lyase, EC 2.3.1.54
   Coenzyme A + pyruvate => Acetyl-CoA + Formate  (cytosol)
   Genes: 748224.3.peg.1787 and 748224.3.peg.1788

6. Acetyl-CoA:carbon-dioxide ligase (ADP-forming)
   Acetyl-CoA + Carboxybiotin-carboxyl-carrier protein => Holocarboxylase (biotin covalent bound to Lys residue of apoC) + Malonyl-CoA  (cytosol)
   Genes: (748224.3.peg.664 and 748224.3.peg.665 and 748224.3.peg.666) or 748224.3.peg.814

7. Pyruvate-flavodoxin oxidoreductase (EC 1.2.7.-)
   Acetyl-CoA + carbon dioxide + Reduced ferredoxin <=> Coenzyme A + Oxidized ferredoxin + proton + pyruvate  (cytosol)
   Genes: 748224.3.peg.559

8. phosphotransacetylase, EC 2.3.1.8
   Acetyl-CoA + hydrogenphosphate <=> Acetyl phosphate + Coenzyme A  (cytosol)
   Genes: 748224.3.peg.1260

9. acetate kinase, EC 2.7.2.1, 2.7.2.15
   acetate + ATP <=> Acetyl phosphate + ADP  (cytosol)
   Genes: 748224.3.peg.306

10. acylphosphatase (2), EC 3.6.1.7
   Acetyl phosphate + Water => acetate + proton + hydrogenphosphate  (cytosol)
   Genes: 748224.3.peg.124

11. D-lactate dehydrogenase
   (R)-lactate + Ubiquinone-8 => pyruvate + Ubiquinol-8  (cytosol)
   Genes: 748224.3.peg.2292

12. L-Lactate dehydrogenase, irreversible
   2 Ferricytochrome c + (S)-lactate => 2 Ferrocytochrome C + 2 proton + pyruvate  (cytosol)
   Genes: 748224.3.peg.2359

13. L-Lactate dehydrogenase (ubiquinone), EC 1.1.2.3
   (S)-lactate + Ubiquinone-8 => pyruvate + Ubiquinol-8  (cytosol)
   Genes: 748224.3.peg.2359

14. L-Lactate dehydrogenase (menaquinone), EC 1.1.2.3
   (S)-lactate + Menaquinone 8 => Menaquinol 8 + pyruvate  (cytosol)
   Genes: 748224.3.peg.2359

15. Malic Enzyme (NADP), EC 1.1.1.40
   (S)-malate(2-) + Nicotinamide adenine dinucleotide phosphate => carbon dioxide + Nicotinamide adenine dinucleotide phosphate - reduced + pyruvate  (cytosol)
   Genes: 748224.3.peg.251

16. Methylglyoxal Synthase, EC 4.2.3.3
   Dihydroxyacetone phosphate => methylglyoxal + hydrogenphosphate  (cytosol)
   Genes: 748224.3.peg.2438 and 748224.3.peg.726

Genes: 748224.3.peg.664, 748224.3.peg.665, 748224.3.peg.666, 748224.3.peg.814, 748224.3.peg.306, 748224.3.peg.124, 748224.3.peg.1002, 748224.3.peg.621, 748224.3.peg.2292, 748224.3.peg.771, 748224.3.peg.2359, 748224.3.peg.251, 748224.3.peg.2438, 748224.3.peg.726, 748224.3.peg.1787, 748224.3.peg.1788, 748224.3.peg.559, 748224.3.peg.1260